AGORA2 Klebsiella pneumoniae subsp pneumoniae WGLW1: Benzoate degradation
Organism: Klebsiella pneumoniae subsp pneumoniae WGLW1
19 reactions and 29 genes.
Reactions are grouped by the subsystem they have in other AGORA2 strains.

reaction | equation | compartment | EC | gene rule | PMID
25K5O2AI: 2-Oxo-2,5-dihydrofuran-5-acetate delta3-delat2-isomerase | Muconolactone <=> 5-Oxo-4,5-dihydrofuran-2-acetate | cytoplasm | 5.3.3.4 | HMPREF1305_RS13535 | -
OXOAEL: 3-oxoadipate enol-lactone hydrolase | 5-Oxo-4,5-dihydrofuran-2-acetate + H2O => 3-Oxoadipate + H+ | cytoplasm | 3.1.1.24 | HMPREF1305_RS11880 or HMPREF1305_RS13100 | -
2HMCOXT: 4-oxalocrotonate tautomerase | 2-Hydroxymuconate <=> 4-Oxalocrotonate | cytoplasm | 5.3.2.6 | WP_004175282.1 or WP_004175772.1 or HMPREF1305_RS16815 | -
34DCCBR: protocatechuate 3,4-dioxygenase | Protocatechuate + O2 => 3-Carboxy-cis,cis-muconate + 2 H+ | cytoplasm | 1.13.11.3 | HMPREF1305_RS13905 or HMPREF1305_RS13900 | -
PCAB: 2-Carboxy-2,5-dihydro-5-oxofuran-2-acetate lyase (decyclizing) | 2-Carboxy-2,5-dihydro-5-oxofuran-2-acetate <=> 3-Carboxy-cis,cis-muconate + H+ | cytoplasm | 5.5.1.2 | HMPREF1305_RS11875 or WP_004176313.1 | -
BZ12DOX: benzoate 1,2-dioxygenase | benzoate + H+ + NADH + O2 => cis-1,2-dihydroxycyclohexa-3,5-diene-1-carboxylate + NAD+ | cytoplasm | 1.14.12.10 | HMPREF1305_RS13520 or HMPREF1305_RS13525 or WP_004151769.1 | -
BZDIOLDH: 1,2-dihydrodihydroxybenzoate dehydrogenase | cis-1,2-dihydroxycyclohexa-3,5-diene-1-carboxylate + NAD+ => Catechol + CO2 + H+ + NADH | cytoplasm | 1.3.1.25 | HMPREF1305_RS13510 or WP_004176913.1 | -
CATDOX: catechol 1,2-dioxygenase | Catechol + O2 => cis,cis-Muconate + H+ | cytoplasm | 1.13.11.1 | WP_004175986.1 or HMPREF1305_RS13530 or HMPREF1305_RS13530 or WP_004175986.1 | -
MUCCYCI: muconate cycloisomerase | cis,cis-Muconate + H+ <=> mucolactone | cytoplasm | 5.5.1.1 | HMPREF1305_RS13540 or WP_004175985.1 | -
BZ12DOXy: Benzoate 1,2-dioxygenase, NADP | benzoate + H+ + NADPH + O2 => cis-1,2-dihydroxycyclohexa-3,5-diene-1-carboxylate + NADP+ | cytoplasm | 1.14.12.10 | HMPREF1305_RS13520 or HMPREF1305_RS13525 or WP_004151769.1 | -
BZDOG: benzoate 1,2-dioxygenase | H+ + NADH + O2 + Toluate => cis-1,2-Dihydroxy-4-methylcyclohexa-3,5-diene-1-carboxylate + NAD+ | cytoplasm | - | HMPREF1305_RS09710 | -
BZLFCL: benzoylformate carboxy-lyase | Benzoylformate + H+ <=> Benzaldehyde + CO2 | cytoplasm | - | HMPREF1305_RS09720 | -
BZOR: benzoate,NADH:oxygen oxidoreductase (1,2-hydroxylating) | benzoate + H+ + NADH + O2 => 1,2-Dihydroxycyclohexa-3,5-diene-1-carboxylate + NAD+ | cytoplasm | - | WP_004151769.1 | -
BZT12DOG: benzoate 1,2-dioxygenase | H+ + m-toluate + NADH + O2 => 1,6-Dihydroxy-5-methylcyclohexa-2,4-dienecarboxylate + NAD+ | cytoplasm | - | HMPREF1305_RS09710 | -
CHMSAH: 4-Carboxy-2-hydroxymuconate semialdehyde Hydrolase | 4-Carboxy-2-hydroxymuconate semialdehyde + H2O <=> 4-Carboxy-2-oxo-4-pentenoate + Formate + H+ | cytoplasm | - | HMPREF1305_RS20540 | -
CMLDC: 4-carboxymuconolactone decarboxylase | 2-Carboxy-2,5-dihydro-5-oxofuran-2-acetate + H+ => 5-Oxo-4,5-dihydrofuran-2-acetate + CO2 | cytoplasm | 4.1.1.44 | WP_004177988.1 or HMPREF1305_RS12405 or HMPREF1305_RS21135 or WP_004143067.1 or HMPREF1305_RS11885 or WP_002916291.1 or HMPREF1305_RS01175 | -
CTCHLOOR: catechol:oxygen 1,2-oxidoreductase | 3-Chlorocatechol + O2 <=> 2-Chloro-cis,cis-muconate + 2 H+ | cytoplasm | - | WP_004175986.1 or HMPREF1305_RS13530 | -
CTCHLOR: catechol:oxygen 1,2-oxidoreductase | O2 + 3,4,6-Trichlorocatechol <=> 2 H+ + 2,3,5-Trichloro-cis,cis-muconate | cytoplasm | - | WP_004175986.1 or HMPREF1305_RS13530 | -
CTCLDO: catechol 1,2-dioxygenase | 4-Chlorocatechol + O2 <=> 3-Chloro-cis,cis-muconate + 2 H+ | cytoplasm | - | HMPREF1305_RS13530 or WP_004175986.1 | -

Genes: HMPREF1305_RS13535, WP_004175282.1, WP_004175772.1, HMPREF1305_RS16815, HMPREF1305_RS13905, HMPREF1305_RS13900, HMPREF1305_RS13520, HMPREF1305_RS13525, WP_004151769.1, HMPREF1305_RS13510, WP_004176913.1, HMPREF1305_RS09710, HMPREF1305_RS09720, WP_004175986.1, HMPREF1305_RS13530, HMPREF1305_RS20540, WP_004177988.1, HMPREF1305_RS12405, HMPREF1305_RS21135, WP_004143067.1, HMPREF1305_RS11885, WP_002916291.1, HMPREF1305_RS01175, HMPREF1305_RS13540, WP_004175985.1, HMPREF1305_RS11880, HMPREF1305_RS13100, HMPREF1305_RS11875, WP_004176313.1